Biopterin metabolism in Homo sapiens
Subsystem of blankName (saracardoso/Metabolic_Models), a genome-scale metabolic model of Homo sapiens. It holds 27 reactions and 12 genes.

reaction | equation | compartment | EC | gene rule | PMID
MAR04160 | GTP + H2O -> 6-[(1S,2R)-1,2-dihydroxy-3-triphosphooxypropyl]-7,8-dihydropterin + formate + H+ | cytosol | 3.5.4.16 | GCH1 | 10727395
MAR04163 | 6-[(1S,2R)-1,2-dihydroxy-3-triphosphooxypropyl]-7,8-dihydropterin -> 6-pyruvoyltetrahydropterin + triphosphate | cytosol | 4.2.3.12 | PTS | 7493990
MAR04165 | 6-pyruvoyltetrahydropterin + 2 H+ + 2 NADPH <-> 2 NADP+ + tetrahydrobiopterin | cytosol | 1.1.1.153 | SPR | -
MAR04523 | dihydrobiopterin + H+ + NADPH <-> NADP+ + tetrahydrobiopterin | cytosol | 1.5.1.34 | QDPR | 7317032
MAR02119: L-Tryptophan, Tetrahydrobiopterin:Oxygen Oxidoreductase (5-Hydroxylating) | O2 + tetrahydrobiopterin + tryptophan -> 5-hydroxy-L-tryptophan + dihydrobiopterin + H2O | cytosol | 1.14.16.4 | TPH1 or TPH2 | -
MAR08740 | 5-methyl-THF + dihydrobiopterin -> 5,10-methylene-THF + H+ + tetrahydrobiopterin | cytosol | - | - | - Closed in the default model.
MAR04166 | 6-pyruvoyltetrahydropterin + H+ + NADPH -> 6-lactoyl-5,6,7,8-tetrahydropterin + NADP+ | cytosol | 1.1.1.153, 1.1.1.220 | SPR | 1883349, 2511841 Closed in the default model.
MAR04167 | 6-lactoyl-5,6,7,8-tetrahydropterin + H+ + NADPH -> NADP+ + tetrahydrobiopterin | cytosol | 1.1.1.153 | SPR | 1883349 Closed in the default model.
MAR04816 | 6-[(1S,2R)-1,2-dihydroxy-3-triphosphooxypropyl]-7,8-dihydropterin + 3 H2O -> dihydroneopterin + 2 H+ + 3 Pi | cytosol | 3.1.3.1 | ALPL or ALPP or ALPG or ALPI | 1730777 Closed in the default model.
MAR04833 | 2,5-diaminopyrimidine nucleoside triphosphate + formate + H+ -> formamidopyrimidine nucleoside triphosphate + H2O | cytosol | 3.5.4.16 | GCH1 | 10727395 Closed in the default model.
MAR04162 | GTP + H2O -> 6-[(1S,2R)-1,2-dihydroxy-3-triphosphooxypropyl]-7,8-dihydropterin + formate + H+ | nucleus | 3.5.4.16 | GCH1 | 10727395 Closed in the default model.
MAR08738 | 6-[(1S,2R)-1,2-dihydroxy-3-triphosphooxypropyl]-7,8-dihydropterin -> 6-pyruvoyltetrahydropterin + triphosphate | nucleus | 4.2.3.12 | PTS | - Closed in the default model.
MAR08739 | 6-pyruvoyltetrahydropterin + 2 H+ + 2 NADPH -> 2 NADP+ + tetrahydrobiopterin | nucleus | 1.1.1.153 | SPR | - Closed in the default model.
MAR04834 | 2,5-diaminopyrimidine nucleoside triphosphate + formate + H+ -> formamidopyrimidine nucleoside triphosphate + H2O | nucleus | 3.5.4.16 | GCH1 | 10727395 Closed in the default model.
MAR04169 | GTP + H2O -> formamidopyrimidine nucleoside triphosphate | cytosol | 3.5.4.16 | GCH1 | 10727395 Closed in the default model.
MAR04170 | GTP + H2O -> formamidopyrimidine nucleoside triphosphate | nucleus | 3.5.4.16 | GCH1 | 10727395 Closed in the default model.
MAR04539 | 4alpha-hydroxytetrahydrobiopterin -> H2O + O2-4a-cyclic-tetrahydrobiopterin | cytosol | 4.2.1.96 | PCBD2 or PCBD1 | 10727395, 8921004, 10727395, 10727395, 10727395 Closed in the default model.
MAR04541 | O2-4a-cyclic-tetrahydrobiopterin -> quinonoid dihydrobiopterin | cytosol | 4.2.1.96 | PCBD2 or PCBD1 | - Closed in the default model.
MAR04543 | 4alpha-hydroxytetrahydrobiopterin <-> H2O + quinonoid dihydrobiopterin | cytosol | 4.2.1.96 | PCBD2 or PCBD1 | 1988938, 1355046, 10727395
MAR04540 | 4alpha-hydroxytetrahydrobiopterin -> H2O + O2-4a-cyclic-tetrahydrobiopterin | nucleus | 4.2.1.96 | PCBD2 or PCBD1 | 10727395, 8921004, 10727395, 10727395, 10727395 Closed in the default model.
MAR04542 | O2-4a-cyclic-tetrahydrobiopterin -> quinonoid dihydrobiopterin | nucleus | 4.2.1.96 | PCBD2 or PCBD1 | 8921004 Closed in the default model.
MAR04544 | 4alpha-hydroxytetrahydrobiopterin -> H2O + quinonoid dihydrobiopterin | nucleus | 4.2.1.96 | PCBD2 or PCBD1 | 1988938, 1355046, 10727395 Closed in the default model.
MAR04817 | 2,5-diamino-6-(5-triphosphoryl-3,4-trihydroxy-2-oxopentyl)-amino-4-oxopyrimidine -> 6-[(1S,2R)-1,2-dihydroxy-3-triphosphooxypropyl]-7,8-dihydropterin + H2O | cytosol | 3.5.4.16 | GCH1 | 10727395 Closed in the default model.
MAR04818 | 2,5-diamino-6-(5-triphosphoryl-3,4-trihydroxy-2-oxopentyl)-amino-4-oxopyrimidine -> 6-[(1S,2R)-1,2-dihydroxy-3-triphosphooxypropyl]-7,8-dihydropterin + H2O | nucleus | 3.5.4.16 | GCH1 | 10727395 Closed in the default model.
MAR04835 | 2,5-diamino-6-(5-triphosphoryl-3,4-trihydroxy-2-oxopentyl)-amino-4-oxopyrimidine -> 2,5-diaminopyrimidine nucleoside triphosphate | cytosol | 3.5.4.16 | GCH1 | 10727395 Closed in the default model.
MAR04836 | 2,5-diamino-6-(5-triphosphoryl-3,4-trihydroxy-2-oxopentyl)-amino-4-oxopyrimidine -> 2,5-diaminopyrimidine nucleoside triphosphate | nucleus | 3.5.4.16 | GCH1 | 10727395 Closed in the default model.
MAR08538 | 4alpha-hydroxytetrahydrobiopterin -> dihydrobiopterin + H2O | cytosol | 4.2.1.96 | PCBD2 or PCBD1 | - Closed in the default model.